One subsystem of Pseudomonas_GM17_pacbio.gbk_genome_proteins_newids (pranjan77/syncom_tests), a genome-scale metabolic model of an organism or community that the file does not name: 4 reactions and 2 genes.
The model file names no subsystems; reactions are grouped by the subsystem or pathway that their identifiers have in BiGG, VMH, KEGG or MetaCyc, so a group may be only a fragment of its pathway.

- Carboxymycobactin T (R=8 carbon, final carbon is carboxyl group) + Iron (Fe3+) => Iron(III) chelated carboxymycobactin T (R=8 carbon, final carbon is carboxyl group) in the extracellular space. Carboxymycobactin Fe loading reaction  spontaneous, spontaneous (no gene).
- Iron (Fe3+) + Mycobactin T => Iron III chelated mycobactin T in the extracellular space. Mycobactin Fe loading reaction  spontaneous, spontaneous (no gene).
- 2 Citrate + Iron (Fe3+) <=> Fe(III)dicitrate in the cytosol. Ferric dicitrate chelation, spontaneous (no gene).
- 2 Fe(III)dicitrate + Reduced FMN => 4 Citrate + 2 Fe2+ + FMN C17H19N4O9P + 2 H+ in the cytosol. Ferric dicitrate reductase  fmn, encoded by Pseudomonas_GM17_pacbio_PROKKA_01897 or Pseudomonas_GM17_pacbio_PROKKA_05834.

Subsystem: Iron uptake and metabolism